# De Novo Triacylglycerol Biosynthesis TG(18:4(6Z,9Z,12Z,15Z)/22:6(4Z,7Z,10Z,13Z,16Z,19Z)/22:6(4Z,7Z,10Z,13Z,16Z,19Z)) (SMP0025902, PW026777)

Organism: Homo sapiens
Category: Metabolic

## Description
A triglyceride (TG, triacylglycerol, TAG, or triacylglyceride) is an ester derived from glycerol and three fatty acids. Triglycerides are the main constituents of body fat in humans and other animals, as well as vegetable fat. They are also present in the blood to enable the bidirectional transference of adipose fat and blood glucose from the liver, and are a major component of human skin oils. (Wikipedia) De novo biosynthesis of triglycerides is also known as the phosphatidic acid pathway, and it is mainly associated with the liver and adipose tissue. All membrane-localized enzymes are coloured dark green in the image. First, dihydroxyacetone phosphate (or glycerone phosphate) from glycolysis is used by the cytosolic enzyme glycerol-3-phosphate dehydrogenase [NAD(+)] to synthesize sn-glycerol 3-phosphate. Second, the mitochondrial outer membrane enzyme glycerol-3-phosphate acyltransferase esterifies an acyl-group to the sn-1 position of sn-glycerol 3-phosphate to form 1-acyl-sn-glycerol 3-phosphate (lysophosphatidic acid or LPA). The next three steps are localized to the endoplasmic reticulum membrane. The enzyme 1-acyl-sn-glycerol-3-phosphate acyltransferase converts LPA into phosphatidic acid (1,2-diacyl-sn-glycerol 3-phosphate) by esterifying an acyl-group to the sn-2 position of the glycerol backbone. Next, magnesium-dependent phosphatidate phosphatase catalyzes the conversion of phosphatidic acid into diacylglycerol. Last, the enzyme diacylglycerol O-acyltransferase synthesizes triacylglycerol from diacylglycerol and a fatty acyl-CoA.

## Proteins
Glycerol-3-phosphate acyltransferase 1, mitochondrial (GPAM, Q9HCL2); Glycerol-3-phosphate dehydrogenase [NAD(+)], cytoplasmic (GPD1, P21695); 1-acyl-sn-glycerol-3-phosphate acyltransferase alpha (AGPAT1, Q99943); Diacylglycerol O-acyltransferase 1 (DGAT1, O75907); Phosphatidate phosphatase LPIN1 (LPIN1, Q14693)

## Metabolites
Coenzyme A; DG(18:4(6Z,9Z,12Z,15Z)/22:6(4Z,7Z,10Z,13Z,16Z,19Z)/0:0); Dihydroxyacetone phosphate; Docosahexaenoyl-CoA; Glycerol 3-phosphate; Hydrogen Ion; LPA(18:4(6Z,9Z,12Z,15Z)/0:0); NAD; NADH; PA(18:4(6Z,9Z,12Z,15Z)/22:6(4Z,7Z,10Z,13Z,16Z,19Z)); Phosphate; Stearidonoyl-CoA; TG(18:4(6Z,9Z,12Z,15Z)/22:6(4Z,7Z,10Z,13Z,16Z,19Z)/22:6(4Z,7Z,10Z,13Z,16Z,19Z)); Water

## Reactions and transport
1. NADH + Dihydroxyacetone phosphate + Hydrogen Ion => NAD + Glycerol 3-phosphate; catalysed by Glycerol-3-phosphate dehydrogenase [NAD(+)], cytoplasmic (GPD1)
2. Glycerol 3-phosphate + Stearidonoyl-CoA => Coenzyme A + LPA(18:4(6Z,9Z,12Z,15Z)/0:0); catalysed by Glycerol-3-phosphate acyltransferase 1, mitochondrial (GPAM)
3. Docosahexaenoyl-CoA + LPA(18:4(6Z,9Z,12Z,15Z)/0:0) => Coenzyme A + PA(18:4(6Z,9Z,12Z,15Z)/22:6(4Z,7Z,10Z,13Z,16Z,19Z)); catalysed by 1-acyl-sn-glycerol-3-phosphate acyltransferase alpha (AGPAT1)
4. Water + PA(18:4(6Z,9Z,12Z,15Z)/22:6(4Z,7Z,10Z,13Z,16Z,19Z)) => Phosphate + DG(18:4(6Z,9Z,12Z,15Z)/22:6(4Z,7Z,10Z,13Z,16Z,19Z)/0:0); catalysed by Phosphatidate phosphatase LPIN1 (LPIN1)
5. Docosahexaenoyl-CoA + DG(18:4(6Z,9Z,12Z,15Z)/22:6(4Z,7Z,10Z,13Z,16Z,19Z)/0:0) => Coenzyme A + TG(18:4(6Z,9Z,12Z,15Z)/22:6(4Z,7Z,10Z,13Z,16Z,19Z)/22:6(4Z,7Z,10Z,13Z,16Z,19Z)); catalysed by Diacylglycerol O-acyltransferase 1 (DGAT1)

## Linked pathways
Glycolysis via Dihydroxyacetone phosphate

## References
PMID 18238778, PMID 21873652, PMID 16214399, PMID 8944226, PMID 24549054, PMID 7772607, PMID 14702039, PMID 17974005